Path2Models BMID000000141519: Methane metabolism
Organism: Escherichia coli O103:H2 (strain 12009 / EHEC)
31 reactions and 74 genes.
The model assigns no subsystems; reactions are grouped by the KEGG pathway of their KEGG reaction, so a group may be only a fragment of its pathway. Arrows are two-way because the pipeline did not curate directions.

1. D-fructose-1,6-bisphosphate D-glyceraldehyde-3-phosphate-lyase (glycerone-phosphate-forming) (MNXR2184_i), EC 4.1.2.13
   D-fructofuranose 1,6-bisphosphate(4-) <-> D-glyceraldehyde 3-phosphate + glycerone phosphate  (intracellular)
   Genes: ECO103_2573 or ECO103_3500 or MetaCyc_GJA9_1693_MONOMER or MetaCyc_GJA9_2658_MONOMER or MetaCyc_GJA9_3626_MONOMER or MetaCyc_GJA9_4354_MONOMER or MetaCyc_GJA9_4437_MONOMER

2. ATP:glycerone phosphotransferase (MNXR1537_i), EC 2.7.1.29
   H(+) + ADP + glycerone phosphate <-> ATP + glycerone  (intracellular)
   Genes: ECO103_1301 or ECO103_1302

3. ATP:D-fructose-6-phosphate 1-phosphotransferase (MNXR39694_i), EC 2.7.1.11
   H(+) + D-fructofuranose 1,6-bisphosphate(4-) + ADP <-> ATP + beta-D-fructofuranose 6-phosphate(2-)  (intracellular)
   Genes: ECO103_1915 or ECO103_4612 or ECO103_4603 or ECO103_5028 or MetaCyc_GJA9_1966_MONOMER or MetaCyc_GJA9_4779_MONOMER

4. D-Fructose-1,6-bisphosphate 1-phosphohydrolase (MNXR39683_i), EC 3.1.3.11
   H2O + D-fructofuranose 1,6-bisphosphate(4-) <-> beta-D-fructofuranose 6-phosphate(2-) + phosphate  (intracellular)
   Genes: ECO103_4603 or ECO103_5028 or ECO103_1915 or ECO103_4612 or MetaCyc_GJA9_4770_MONOMER or MetaCyc_GJA9_5216_MONOMER

5. 3-Phosphoserine:2-oxoglutarate aminotransferase (MNXR32268_i), EC 2.6.1.52
   2-oxoglutarate + O-phospho-L-serine <-> 3-phospho-hydroxypyruvate + L-glutamate  (intracellular)
   Genes: ECO103_0950 or MetaCyc_GJA9_981_MONOMER

6. 3-Phospho-D-glycerate:NAD+ 2-oxidoreductase (MNXR4184_i), EC 1.1.1.95
   H(+) + NADH(2-) + 3-phospho-hydroxypyruvate <-> 3-phospho-D-glycerate + NAD(+)  (intracellular)
   Genes: ECO103_3488 or MetaCyc_GJA9_3614_MONOMER

7. 2-Phospho-D-glycerate 2,3-phosphomutase (MNXR4195_i), EC 5.4.2.1, 5.4.2.4
   3-phospho-D-glycerate <-> 2-phospho-D-glycerate  (intracellular)
   Genes: ECO103_0743 or ECO103_4567 or ECO103_5256 or MetaCyc_GJA9_771_MONOMER or MetaCyc_GJA9_4734_MONOMER or MetaCyc_GJA9_5448_MONOMER

8. 2-phospho-D-glycerate hydro-lyase (phosphoenolpyruvate-forming) (MNXR1898_i), EC 4.2.1.11
   H2O + phosphoenolpyruvate <-> 2-phospho-D-glycerate  (intracellular)
   Genes: ECO103_3322 or MetaCyc_GJA9_3436_MONOMER

9. ATP:(R)-glycerate 2-phosphotransferase (MNXR2757_i), EC 2.7.1.165, 2.7.1.31
   H(+) + 2-phospho-D-glycerate + ADP <-> D-glycerate + ATP  (intracellular)
   Genes: MetaCyc_GJA9_4003_MONOMER

10. D-Glycerate:NAD+ 2-oxidoreductase (MNXR2769_i), EC 1.1.1.26, 1.1.1.29, 1.1.1.79, 1.1.1.81
   H(+) + NADH(2-) + 3-hydroxypyruvate <-> D-glycerate + NAD(+)  (intracellular)
   Genes: ECO103_1078

11. (S)-malate:NAD+ oxidoreductase (MNXR3464_i), EC 1.1.1.299, 1.1.1.37, 1.1.1.38
   H(+) + NADH(2-) + oxaloacetate <-> NAD(+) + (S)-malate  (intracellular)
   Genes: ECO103_3977 or MetaCyc_GJA9_4115_MONOMER

12. (S)-Malate:CoA ligase (ADP-forming) (MNXR9750_i), EC 6.2.1.9
   CoA + ATP + (S)-malate <-> (S)-malyl-CoA + ADP + phosphate  (intracellular)
   Genes: MetaCyc_GJA9_742_MONOMER

13. (3S)-3-carboxy-3-hydroxypropanoyl-CoA glyoxylate-lyase (acetyl-CoA-forming) (MNXR7109_i), EC 4.1.3.24
   acetyl-CoA(4-) + glyoxylate <-> (S)-malyl-CoA  (intracellular)

14. Formate:NAD+ oxidoreductase (MNXR2200_i), EC 1.2.1.2
   formate + NAD(+) <-> NADH(2-) + CO(2)  (intracellular)
   Genes: ECO103_1603 or ECO103_1604 or ECO103_1605 or ECO103_4633 or ECO103_4634 or ECO103_4635 or ECO103_4830 or MetaCyc_GJA9_3372_MONOMER

15. phosphate:oxaloacetate carboxy-lyase (adding phosphate;phosphoenolpyruvate-forming) (MNXR4381_i), EC 4.1.1.31
   H(+) + oxaloacetate + phosphate <-> CO(2) + H2O + phosphoenolpyruvate  (intracellular)
   Genes: ECO103_4712 or ECO103_4121

16. pyruvate:ferredoxin 2-oxidoreductase (CoA-acetylating) (MNXR56605_i), EC 1.2.7.-, 1.2.7.1
   H(+) + CO(2) + reduced ferredoxin + acetyl-CoA(4-) <-> CoA + oxidized ferredoxin + pyruvate  (intracellular)
   Genes: ECO103_0114 or ECO103_0115 or ECO103_0116 or ECO103_0867 or ECO103_0946 or ECO103_3861 or ECO103_4707 or ECO103_1513

17. ATP:pyruvate,water phosphotransferase (MNXR4414_i), EC 2.7.9.2
   H2O + pyruvate + ATP <-> 2 H(+) + AMP + phosphoenolpyruvate + phosphate  (intracellular)
   Genes: ECO103_1846 or ECO103_1819 or ECO103_2044 or MetaCyc_GJA9_1897_MONOMER

18. formate:NADP+ oxidoreductase (MNXR6148_i), EC 1.2.1.2, 1.2.1.43
   formate + NADP(+) <-> CO(2) + NADPH  (intracellular)
   Genes: ECO103_1603 or ECO103_1604 or ECO103_1605 or ECO103_4633 or ECO103_4634 or ECO103_4635 or ECO103_4830

19. S-(hydroxymethyl)glutathione dehydrogenase (MNXR2062_i), EC 1.-.-.-, 1.1.1.284
   H(+) + NADH(2-) + S-formylglutathionate(1-) <-> S-(hydroxymethyl)glutathione(1-) + NAD(+)  (intracellular)
   Genes: ECO103_0338

20. S-(hydroxymethyl)glutathione synthase (MNXR2064_i), EC 4.4.1.22
   formaldehyde + glutathione <-> S-(hydroxymethyl)glutathione(1-)  (intracellular)

21. methanol:NAD+ oxidoreductase (MNXR640_i), EC 1.1.1.244
   H(+) + NADH(2-) + formaldehyde <-> methanol + NAD(+)  (intracellular)
   Genes: ECO103_1925 or ECO103_4699

22. Methanol:oxygen oxidereductase (MNXR10335_i), EC 1.1.3.13
   hydrogen peroxide + formaldehyde <-> methanol + dioxygen  (intracellular)
   Genes: ECO103_1925 or ECO103_4699

23. methanol:ferricytochrome-c oxidoreductase (MNXR14745_i), EC 1.1.2.7
   2 H(+) + 2 ferrocytochrome c + formaldehyde <-> methanol + 2 ferricytochrome c  (intracellular)
   Genes: ECO103_1925 or ECO103_4699

24. O-phospho-L-serine phosphohydrolase (MNXR4486_i), EC 3.1.3.2, 3.1.3.26, 3.1.3.3, 3.1.3.8
   H2O + O-phospho-L-serine <-> L-serine + phosphate  (intracellular)
   Genes: ECO103_5249 or MetaCyc_GJA9_5441_MONOMER

25. 5,10-Methylenetetrahydrofolate:glycine hydroxymethyltransferase (MNXR2619_i), EC 2.1.2.1
   (6R)-5,10-methylenetetrahydrofolate + H2O + glycine <-> L-serine + (6S)-5,6,7,8-tetrahydrofolate  (intracellular)
   Genes: ECO103_3072 or ECO103_3481 or MetaCyc_GJA9_3171_MONOMER

26. 5,10-methylenetetrahydromethanopterin:glycine hydroxymethyltransferase (MNXR18595_i), EC 2.1.2.-, 2.1.2.1
   H2O + glycine + 5,10-methylenetetrahydromethanopterin(3-) <-> L-serine + 5,6,7,8-tetrahydromethanopterin(3-)  (intracellular)
   Genes: ECO103_3072

27. L-Serine:glyoxylate aminotransferase (MNXR5465_i), EC 2.6.1.45
   L-serine + glyoxylate <-> glycine + 3-hydroxypyruvate  (intracellular)
   Genes: ECO103_3072

28. acetyl-CoA:phosphate acetyltransferase (MNXR4502_i), EC 2.3.1.8
   CoA + acetyl phosphate(2-) <-> acetyl-CoA(4-) + phosphate  (intracellular)
   Genes: ECO103_2761 or ECO103_2967 or MetaCyc_GJA9_2848_MONOMER or MetaCyc_GJA9_3063_MONOMER or MetaCyc_GJA9_3068_MONOMER

29. Acetate:CoA ligase (AMP-forming) (MNXR453_i), EC 6.2.1.1
   diphosphate(3-) + AMP + acetyl-CoA(4-) <-> CoA + acetate + ATP  (intracellular)
   Genes: ECO103_4820

30. ATP:acetate phosphotransferase (MNXR390_i), EC 2.7.2.1, 2.7.2.15
   acetyl phosphate(2-) + ADP <-> acetate + ATP  (intracellular)
   Genes: ECO103_2760 or MetaCyc_GJA9_2847_MONOMER

31. S-Formylglutathione hydrolase (MNXR4826_i), EC 3.1.2.12
   H2O + S-formylglutathionate(1-) <-> H(+) + formate + glutathione  (intracellular)
   Genes: ECO103_0337 or ECO103_2629

Genes: ECO103_2573, ECO103_3500, MetaCyc_GJA9_1693_MONOMER, MetaCyc_GJA9_2658_MONOMER, MetaCyc_GJA9_3626_MONOMER, MetaCyc_GJA9_4354_MONOMER, MetaCyc_GJA9_4437_MONOMER, ECO103_3322, MetaCyc_GJA9_3436_MONOMER, ECO103_0743, ECO103_4567, ECO103_5256, MetaCyc_GJA9_771_MONOMER, MetaCyc_GJA9_4734_MONOMER, MetaCyc_GJA9_5448_MONOMER, ECO103_1915, ECO103_4612, ECO103_4603, ECO103_5028, MetaCyc_GJA9_1966_MONOMER, MetaCyc_GJA9_4779_MONOMER, MetaCyc_GJA9_4770_MONOMER, MetaCyc_GJA9_5216_MONOMER, ECO103_4820, ECO103_3977, MetaCyc_GJA9_4115_MONOMER, ECO103_3488, MetaCyc_GJA9_3614_MONOMER, ECO103_0950, MetaCyc_GJA9_981_MONOMER, ECO103_5249, MetaCyc_GJA9_5441_MONOMER, ECO103_3072, ECO103_3481, MetaCyc_GJA9_3171_MONOMER, ECO103_1078, ECO103_2761, ECO103_2967, MetaCyc_GJA9_2848_MONOMER, MetaCyc_GJA9_3063_MONOMER, MetaCyc_GJA9_3068_MONOMER, ECO103_2760, MetaCyc_GJA9_2847_MONOMER, ECO103_1301, ECO103_1302, ECO103_4712, ECO103_4121, ECO103_1846, ECO103_1819, ECO103_2044, MetaCyc_GJA9_1897_MONOMER, ECO103_1603, ECO103_1604, ECO103_1605, ECO103_4633, ECO103_4634, ECO103_4635, ECO103_4830, MetaCyc_GJA9_3372_MONOMER, ECO103_0337, ECO103_2629, ECO103_0338, ECO103_1925, ECO103_4699, ECO103_0114, ECO103_0115, ECO103_0116, ECO103_0867, ECO103_0946, ECO103_3861, ECO103_4707, ECO103_1513, MetaCyc_GJA9_742_MONOMER, MetaCyc_GJA9_4003_MONOMER